Path2Models BMID000000140297: Riboflavin metabolism
Organism: Oligotropha carboxidovorans (strain ATCC 49405 / DSM 1227 / OM5)
10 reactions and 10 genes.
The model assigns no subsystems; reactions are grouped by the KEGG pathway of their KEGG reaction, so a group may be only a fragment of its pathway. Arrows are two-way because the pipeline did not curate directions.

1. ATP:FMN adenylyltransferase (MNXR55426_i), EC 2.7.7.2
   H(+) + ATP + flavin mononucleotide <=> diphosphate(3-) + FAD  (intracellular)
   Genes: OCAR_7232 or MetaCyc_GJPZ_881_MONOMER

2. GTP 7,8-8,9-dihydrolase (diphosphate-forming) (MNXR2835_i), EC 3.5.4.25
   3 H2O + GTP <=> 2 H(+) + diphosphate(3-) + formate + 2,5-diamino-4-hydroxy-6-(5-phosphonatoribosylamino)pyrimidine(3-)  (intracellular)
   Genes: OCAR_6921 or MetaCyc_GJPZ_1162_MONOMER

3. 2,5-Diamino-6-hydroxy-4-(5-phosphoribosylamino)-pyrimidine 2-aminohydrolase (MNXR1583_i), EC 3.5.4.26
   H(+) + H2O + 2,5-diamino-4-hydroxy-6-(5-phosphonatoribosylamino)pyrimidine(3-) <=> NH4(+) + 5-amino-6-(5-phospho-D-ribosylamino)uracil  (intracellular)
   Genes: OCAR_5862 or MetaCyc_GJPZ_2156_MONOMER

4. 5-amino-6-(5-phosphoribitylamino)uracil:NADP+ 1'-oxidoreductase (MNXR745_i), EC 1.1.1.193
   H(+) + 5-amino-6-(5-phospho-D-ribosylamino)uracil + NADPH <=> 5-amino-6-(5-phospho-D-ribitylamino)uracil + NADP(+)  (intracellular)
   Genes: OCAR_5862 or MetaCyc_GJPZ_2156_MONOMER

5. R07280 (MNXR4352_i), EC 3.1.3.-
   5-amino-6-(D-ribitylamino)uracil + phosphate <=> 5-amino-6-(5-phospho-D-ribitylamino)uracil + H2O  (intracellular)

6. D-ribulose 5-phosphate formate-lyase (L-3,4-dihydroxybutan-2-one 4-phosphate-forming) (MNXR55201_i), EC 4.1.99.12
   H(+) + 1-deoxy-L-glycero-tetrulose 4-phosphate + formate <=> D-ribulose 5-phosphate(2-)  (intracellular)
   Genes: OCAR_6921 or MetaCyc_GJPZ_1162_MONOMER

7. ATP:riboflavin 5'-phosphotransferase (MNXR55877_i), EC 2.7.1.26
   H(+) + flavin mononucleotide + ADP <=> riboflavin + ATP  (intracellular)
   Genes: OCAR_7232 or MetaCyc_GJPZ_881_MONOMER

8. 6,7-Dimethyl-8-(1-D-ribityl)lumazine:6,7-dimethyl-8-(1-D-ribityl)lumazine 2,3-butanediyltransferase (MNXR4584_i), EC 2.5.1.9
   H(+) + riboflavin + 5-amino-6-(D-ribitylamino)uracil <=> H(+) + 2 6,7-dimethyl-8-(1-D-ribityl)lumazine  (intracellular)
   Genes: OCAR_5863 or MetaCyc_GJPZ_2154_MONOMER or MetaCyc_GJPZ_2155_MONOMER

9. 5-amino-6-(D-ribitylamino)uracil butanedionetransferase (MNXR55878_i), EC 2.5.1.78, 2.5.1.9
   H(+) + 6,7-dimethyl-8-(1-D-ribityl)lumazine + 2 H2O + phosphate <=> H(+) + 1-deoxy-L-glycero-tetrulose 4-phosphate + 5-amino-6-(D-ribitylamino)uracil  (intracellular)
   Genes: OCAR_5864 or MetaCyc_GJPZ_2154_MONOMER

10. CTP:riboflavin 5'-phosphotransferase (MNXR57281_i), EC 2.7.1.161
   H(+) + CDP + flavin mononucleotide <=> riboflavin + CTP(3-)  (intracellular)
   Genes: OCAR_7232

Genes: OCAR_6921, MetaCyc_GJPZ_1162_MONOMER, OCAR_7232, MetaCyc_GJPZ_881_MONOMER, OCAR_5862, MetaCyc_GJPZ_2156_MONOMER, OCAR_5864, MetaCyc_GJPZ_2154_MONOMER, OCAR_5863, MetaCyc_GJPZ_2155_MONOMER